Biosynthesis of amino acids - Prodigiosinella confusarubida ATCC 39006
KEGG pathway sera01230
Organism: Prodigiosinella confusarubida ATCC 39006 (Prokaryotes > Bacteria > Enterobacteria > Prodigiosinella)
Projected from a reference pathway through KEGG orthologs, so not all of it need apply to this organism.
Class: Pathway map

This map presents a modular architecture of the biosynthesis pathways of twenty amino acids, which may be viewed as consisting of the core part and its extensions. The core part is the KEGG module for conversion of three-carbon compounds from glyceraldehyde-3P to pyruvate, together with the pathways around serine and glycine. This KEGG module is the most conserved one in the KEGG MODULE database and is found in almost all the completely sequenced genomes. The extensions are the pathways containing the reaction modules RM001, RM033, RM032, and RM002 for biosynthesis of branched-chain amino acids (left) and basic amino acids (bottom), and the pathways for biosynthesis of histidine and aromatic amino acids (top right). It is interesting to note that the so-called essential amino acids that cannot be synthesized in human and other organisms generally appear in these extensions. Furthermore, the bottom extension of basic amino acids appears to be most divergent containing multiple pathways for lysine biosynthesis and multiple gene sets for arginine biosynthesis.

[Valine/isoleucine biosynthesis, pyruvate => valine / 2-oxobutanoate => isoleucine (module M00019, complete in this genome)]
1. Pyruvate => (S)-2-Acetolactate. (S)-2-Acetolactate + CO2 <=> 2 Pyruvate (R00226, EC 2.2.1.6). Catalysed by acetolactate synthase I/II/III large subunit: Ser39006_003725, ilvB (Ser39006_006030), Ser39006_006100, Ser39006_021810; acetolactate synthase I/III small subunit: Ser39006_006025, Ser39006_006105; acetolactate synthase II small subunit: Ser39006_003730.
2. (S)-2-Acetolactate <=> 3-Hydroxy-3-methyl-2-oxobutanoic acid (R05071, EC 1.1.1.86). Catalysed by ketol-acid reductoisomerase: Ser39006_003760.
3. 3-Hydroxy-3-methyl-2-oxobutanoic acid => (R)-2,3-Dihydroxy-3-methylbutanoate. (R)-2,3-Dihydroxy-3-methylbutanoate + NADP+ <=> 3-Hydroxy-3-methyl-2-oxobutanoic acid + NADPH + H+ (R04440, EC 1.1.1.86). Catalysed by ketol-acid reductoisomerase: Ser39006_003760.
* Alternative to steps 2-3: (S)-2-Acetolactate => (R)-2,3-Dihydroxy-3-methylbutanoate. (R)-2,3-Dihydroxy-3-methylbutanoate + NADP+ <=> (S)-2-Acetolactate + NADPH + H+ (R04439, EC 1.1.1.86). Catalysed by ketol-acid reductoisomerase: Ser39006_003760.
4. (R)-2,3-Dihydroxy-3-methylbutanoate => 3-Methyl-2-oxobutanoic acid. (R)-2,3-Dihydroxy-3-methylbutanoate <=> 3-Methyl-2-oxobutanoic acid + H2O (R04441, EC 4.2.1.9). Catalysed by dihydroxy-acid dehydratase: Ser39006_003740.
5. 3-Methyl-2-oxobutanoic acid <=> L-Valine. L-Valine + 2-Oxoglutarate <=> 3-Methyl-2-oxobutanoic acid + L-Glutamate (R01214, EC 2.6.1.42). Catalysed by branched-chain amino acid aminotransferase: Ser39006_003735, Ser39006_006470.
6. New starting compound: 2-Oxobutanoate => (S)-2-Aceto-2-hydroxybutanoate. Pyruvate + 2-Oxobutanoate <=> (S)-2-Aceto-2-hydroxybutanoate + CO2 (R08648, EC 2.2.1.6). Catalysed by acetolactate synthase I/II/III large subunit: Ser39006_003725, ilvB, Ser39006_006100, Ser39006_021810; acetolactate synthase I/III small subunit: Ser39006_006025, Ser39006_006105; acetolactate synthase II small subunit: Ser39006_003730.
7. (S)-2-Aceto-2-hydroxybutanoate <=> (R)-3-Hydroxy-3-methyl-2-oxopentanoate (R05069, EC 1.1.1.86). Catalysed by ketol-acid reductoisomerase: Ser39006_003760.
8. (R)-3-Hydroxy-3-methyl-2-oxopentanoate => (R)-2,3-Dihydroxy-3-methylpentanoate. (R)-2,3-Dihydroxy-3-methylpentanoate + NADP+ <=> (R)-3-Hydroxy-3-methyl-2-oxopentanoate + NADPH + H+ (R05068, EC 1.1.1.86). Catalysed by ketol-acid reductoisomerase: Ser39006_003760.
9. (R)-2,3-Dihydroxy-3-methylpentanoate => (S)-3-Methyl-2-oxopentanoic acid. (R)-2,3-Dihydroxy-3-methylpentanoate <=> (S)-3-Methyl-2-oxopentanoic acid + H2O (R05070, EC 4.2.1.9). Catalysed by dihydroxy-acid dehydratase: Ser39006_003740.
10. (S)-3-Methyl-2-oxopentanoic acid <=> L-Isoleucine. L-Isoleucine + 2-Oxoglutarate <=> (S)-3-Methyl-2-oxopentanoic acid + L-Glutamate (R02199, EC 2.6.1.42). Catalysed by branched-chain amino acid aminotransferase: Ser39006_003735, Ser39006_006470.

[Lysine biosynthesis, succinyl-DAP pathway, aspartate => lysine (module M00016, complete in this genome)]
1. L-Aspartate => 4-Phospho-L-aspartate. ATP + L-Aspartate <=> ADP + 4-Phospho-L-aspartate (R00480, EC 2.7.2.4). Catalysed by aspartate kinase: Ser39006_005625; bifunctional aspartokinase / homoserine dehydrogenase 1: Ser39006_005800; bifunctional aspartokinase / homoserine dehydrogenase 2: metL (Ser39006_003590).
2. 4-Phospho-L-aspartate => L-Aspartate 4-semialdehyde. L-Aspartate 4-semialdehyde + Orthophosphate + NADP+ <=> 4-Phospho-L-aspartate + NADPH + H+ (R02291, EC 1.2.1.11). Catalysed by aspartate-semialdehyde dehydrogenase: asd (Ser39006_004205).
3. L-Aspartate 4-semialdehyde => (2S,4S)-4-Hydroxy-2,3,4,5-tetrahydrodipicolinate. L-Aspartate 4-semialdehyde + Pyruvate <=> (2S,4S)-4-Hydroxy-2,3,4,5-tetrahydrodipicolinate + H2O (R10147, EC 4.3.3.7). Catalysed by 4-hydroxy-tetrahydrodipicolinate synthase: Ser39006_003025, Ser39006_006330, Ser39006_017610, Ser39006_018535.
4. (2S,4S)-4-Hydroxy-2,3,4,5-tetrahydrodipicolinate => 2,3,4,5-Tetrahydrodipicolinate. 2,3,4,5-Tetrahydrodipicolinate + NAD+ + H2O <=> (2S,4S)-4-Hydroxy-2,3,4,5-tetrahydrodipicolinate + NADH + H+ (R04198, EC 1.17.1.8). Catalysed by 4-hydroxy-tetrahydrodipicolinate reductase: Ser39006_005905. Alternatively: 2,3,4,5-Tetrahydrodipicolinate + NADP+ + H2O <=> (2S,4S)-4-Hydroxy-2,3,4,5-tetrahydrodipicolinate + NADPH + H+ (R04199, EC 1.17.1.8). Catalysed by 4-hydroxy-tetrahydrodipicolinate reductase: Ser39006_005905.
5. 2,3,4,5-Tetrahydrodipicolinate => N-Succinyl-2-L-amino-6-oxoheptanedioate. Succinyl-CoA + 2,3,4,5-Tetrahydrodipicolinate + H2O <=> CoA + N-Succinyl-2-L-amino-6-oxoheptanedioate (R04365, EC 2.3.1.117). Catalysed by 2,3,4,5-tetrahydropyridine-2,6-dicarboxylate N-succinyltransferase: dapD (Ser39006_019510).
6. N-Succinyl-2-L-amino-6-oxoheptanedioate => N-Succinyl-LL-2,6-diaminoheptanedioate. N-Succinyl-LL-2,6-diaminoheptanedioate + 2-Oxoglutarate <=> N-Succinyl-2-L-amino-6-oxoheptanedioate + L-Glutamate (R04475, EC 2.6.1.17). Catalysed by acetylornithine/N-succinyldiaminopimelate aminotransferase: Ser39006_004465; N-succinyldiaminopimelate aminotransferase: Ser39006_015160.
7. N-Succinyl-LL-2,6-diaminoheptanedioate => LL-2,6-Diaminoheptanedioate. N-Succinyl-LL-2,6-diaminoheptanedioate + H2O <=> Succinate + LL-2,6-Diaminoheptanedioate (R02734, EC 3.5.1.18). Catalysed by succinyl-diaminopimelate desuccinylase: Ser39006_008130, dapE (Ser39006_018460).
8. LL-2,6-Diaminoheptanedioate <=> meso-2,6-Diaminoheptanedioate (R02735, EC 5.1.1.7). Catalysed by diaminopimelate epimerase: Ser39006_004085.
9. meso-2,6-Diaminoheptanedioate => L-Lysine. meso-2,6-Diaminoheptanedioate <=> L-Lysine + CO2 (R00451, EC 4.1.1.20). Catalysed by diaminopimelate decarboxylase: Ser39006_006715, Ser39006_016230, lysA (Ser39006_017320).

[Methionine biosynthesis, aspartate => homoserine => methionine (module M00017, complete in this genome)]
1. L-Aspartate => 4-Phospho-L-aspartate. Reaction R00480 (Ser39006_005625, Ser39006_005800, metL), as in step 1 of module M00016.
2. 4-Phospho-L-aspartate => L-Aspartate 4-semialdehyde. Reaction R02291 (asd), as in step 2 of module M00016.
3. L-Aspartate 4-semialdehyde => L-Homoserine. L-Homoserine + NAD+ <=> L-Aspartate 4-semialdehyde + NADH + H+ (R01773, EC 1.1.1.3). Catalysed by bifunctional aspartokinase / homoserine dehydrogenase 1: Ser39006_005800; bifunctional aspartokinase / homoserine dehydrogenase 2: metL. Alternatively: L-Homoserine + NADP+ <=> L-Aspartate 4-semialdehyde + NADPH + H+ (R01775, EC 1.1.1.3). Catalysed by bifunctional aspartokinase / homoserine dehydrogenase 1: Ser39006_005800; bifunctional aspartokinase / homoserine dehydrogenase 2: metL.
4. L-Homoserine => O-Succinyl-L-homoserine. Succinyl-CoA + L-Homoserine <=> CoA + O-Succinyl-L-homoserine (R01777, EC 2.3.1.46). Catalysed by homoserine O-succinyltransferase/O-acetyltransferase: Ser39006_004935.
5. O-Succinyl-L-homoserine => L-Cystathionine. O-Succinyl-L-homoserine + L-Cysteine <=> L-Cystathionine + Succinate (R03260, EC 2.5.1.48). Catalysed by cystathionine gamma-synthase: Ser39006_003585.
6. From the product of step 3: L-Homoserine => O-Phospho-L-homoserine. ATP + L-Homoserine <=> ADP + O-Phospho-L-homoserine (R01771, EC 2.7.1.39). Catalysed by homoserine kinase: Ser39006_005805.
7. O-Phospho-L-homoserine => L-Cystathionine. Reaction R13363. No gene is listed for this step.
8. L-Cystathionine => L-Homocysteine. L-Cystathionine + H2O <=> L-Homocysteine + Ammonia + Pyruvate (R01286, EC 4.4.1.13). Catalysed by cysteine-S-conjugate beta-lyase: Ser39006_004990.
9. L-Homocysteine => L-Methionine. 5-Methyltetrahydrofolate + L-Homocysteine <=> Tetrahydrofolate + L-Methionine (R00946, EC 2.1.1.13). Catalysed by 5-methyltetrahydrofolate--homocysteine methyltransferase: Ser39006_004960. Alternatively: 5-Methyltetrahydropteroyltri-L-glutamate + L-Homocysteine <=> Tetrahydropteroyltri-L-glutamate + L-Methionine (R04405, EC 2.1.1.14). Catalysed by 5-methyltetrahydropteroyltriglutamate--homocysteine methyltransferase: Ser39006_001905.

[Histidine biosynthesis, PRPP => histidine (module M00026, complete in this genome)]
1. 5-Phospho-alpha-D-ribose 1-diphosphate => 1-(5-Phospho-D-ribosyl)-ATP. 1-(5-Phospho-D-ribosyl)-ATP + Diphosphate <=> ATP + 5-Phospho-alpha-D-ribose 1-diphosphate (R01071, EC 2.4.2.17). Catalysed by ATP phosphoribosyltransferase: Ser39006_015685.
2. 1-(5-Phospho-D-ribosyl)-ATP => Phosphoribosyl-AMP. 1-(5-Phospho-D-ribosyl)-ATP + H2O <=> Phosphoribosyl-AMP + Diphosphate (R04035, EC 3.6.1.31). Catalysed by phosphoribosyl-AMP cyclohydrolase / phosphoribosyl-ATP pyrophosphohydrolase: Ser39006_015720.
3. Phosphoribosyl-AMP => 5-(5-Phospho-D-ribosylaminoformimino)-1-(5-phosphoribosyl)-imidazole-4-carboxamide. Phosphoribosyl-AMP + H2O <=> 5-(5-Phospho-D-ribosylaminoformimino)-1-(5-phosphoribosyl)-imidazole-4-carboxamide (R04037, EC 3.5.4.19). Catalysed by phosphoribosyl-AMP cyclohydrolase / phosphoribosyl-ATP pyrophosphohydrolase: Ser39006_015720.
4. 5-(5-Phospho-D-ribosylaminoformimino)-1-(5-phosphoribosyl)-imidazole-4-carboxamide <=> N-(5'-Phospho-D-1'-ribulosylformimino)-5-amino-1-(5''-phospho-D-ribosyl)-4-imidazolecarboxamide (R04640, EC 5.3.1.16). Catalysed by phosphoribosylformimino-5-aminoimidazole carboxamide ribotide isomerase: hisA (Ser39006_015710).
5. N-(5'-Phospho-D-1'-ribulosylformimino)-5-amino-1-(5''-phospho-D-ribosyl)-4-imidazolecarboxamide => D-erythro-1-(Imidazol-4-yl)glycerol 3-phosphate. N-(5'-Phospho-D-1'-ribulosylformimino)-5-amino-1-(5''-phospho-D-ribosyl)-4-imidazolecarboxamide + L-Glutamine <=> D-erythro-1-(Imidazol-4-yl)glycerol 3-phosphate + 1-(5'-Phosphoribosyl)-5-amino-4-imidazolecarboxamide + L-Glutamate (R04558, EC 4.3.2.10). Catalysed by imidazole glycerol-phosphate synthase subunit HisF: hisF (Ser39006_015715); imidazole glycerol-phosphate synthase subunit HisH: hisH (Ser39006_015705).
6. D-erythro-1-(Imidazol-4-yl)glycerol 3-phosphate => 3-(Imidazol-4-yl)-2-oxopropyl phosphate. D-erythro-1-(Imidazol-4-yl)glycerol 3-phosphate <=> 3-(Imidazol-4-yl)-2-oxopropyl phosphate + H2O (R03457, EC 4.2.1.19). Catalysed by imidazoleglycerol-phosphate dehydratase / histidinol-phosphatase: Ser39006_015700.
7. 3-(Imidazol-4-yl)-2-oxopropyl phosphate => L-Histidinol phosphate. L-Histidinol phosphate + 2-Oxoglutarate <=> 3-(Imidazol-4-yl)-2-oxopropyl phosphate + L-Glutamate (R03243, EC 2.6.1.9). Catalysed by histidinol-phosphate aminotransferase: hisC (Ser39006_008180), Ser39006_015695.
8. L-Histidinol phosphate => L-Histidinol. L-Histidinol phosphate + H2O <=> L-Histidinol + Orthophosphate (R03013, EC 3.1.3.15). Catalysed by imidazoleglycerol-phosphate dehydratase / histidinol-phosphatase: Ser39006_015700.
9. L-Histidinol => L-Histidinal. L-Histidinol + NAD+ <=> L-Histidinal + NADH + H+ (R03012, EC 1.1.1.23). Catalysed by histidinol dehydrogenase: hisD (Ser39006_008155), hisD (Ser39006_015690).
10. L-Histidinal => L-Histidine. L-Histidinal + H2O + NAD+ <=> L-Histidine + NADH + H+ (R01163, EC 1.1.1.23). Catalysed by histidinol dehydrogenase: hisD.

[Shikimate pathway, phosphoenolpyruvate + erythrose-4P => chorismate (module M00022, complete in this genome)]
1. Phosphoenolpyruvate + D-Erythrose 4-phosphate => 2-Dehydro-3-deoxy-D-arabino-heptonate 7-phosphate. Phosphoenolpyruvate + D-Erythrose 4-phosphate + H2O <=> 2-Dehydro-3-deoxy-D-arabino-heptonate 7-phosphate + Orthophosphate (R01826, EC 2.5.1.54). Catalysed by 3-deoxy-7-phosphoheptulonate synthase: Ser39006_008395, Ser39006_012055, Ser39006_017965.
2. 2-Dehydro-3-deoxy-D-arabino-heptonate 7-phosphate => 3-Dehydroquinate. 2-Dehydro-3-deoxy-D-arabino-heptonate 7-phosphate <=> 3-Dehydroquinate + Orthophosphate (R03083, EC 4.2.3.4). Catalysed by 3-dehydroquinate synthase: Ser39006_000570.
3. 3-Dehydroquinate => 3-Dehydroshikimate. 3-Dehydroquinate <=> 3-Dehydroshikimate + H2O (R03084, EC 4.2.1.10). Catalysed by 3-dehydroquinate dehydratase I: Ser39006_011060; 3-dehydroquinate dehydratase II: aroQ (Ser39006_000835).
4. 3-Dehydroshikimate => Shikimate. Shikimate + NADP+ <=> 3-Dehydroshikimate + NADPH + H+ (R02413, EC 1.1.1.25). Catalysed by shikimate dehydrogenase: Ser39006_004900.
5. Shikimate => Shikimate 3-phosphate. ATP + Shikimate <=> ADP + Shikimate 3-phosphate (R02412, EC 2.7.1.71). Catalysed by shikimate kinase: Ser39006_000575, Ser39006_011035, Ser39006_019180.
6. Shikimate 3-phosphate => 5-O-(1-Carboxyvinyl)-3-phosphoshikimate. Phosphoenolpyruvate + Shikimate 3-phosphate <=> Orthophosphate + 5-O-(1-Carboxyvinyl)-3-phosphoshikimate (R03460, EC 2.5.1.19). Catalysed by 3-phosphoshikimate 1-carboxyvinyltransferase: aroA (Ser39006_015740).
7. 5-O-(1-Carboxyvinyl)-3-phosphoshikimate => Chorismate. 5-O-(1-Carboxyvinyl)-3-phosphoshikimate <=> Chorismate + Orthophosphate (R01714, EC 4.2.3.5). Catalysed by chorismate synthase: Ser39006_010230.

[Tryptophan biosynthesis, chorismate => tryptophan (module M00023, complete in this genome)]
1. Chorismate => Anthranilate. Chorismate + Ammonia <=> Anthranilate + Pyruvate + H2O (R00985, EC 4.1.3.27). Catalysed by anthranilate synthase component I: Ser39006_013845; anthranilate synthase component II: Ser39006_013850. Alternatively: Chorismate + L-Glutamine <=> Anthranilate + Pyruvate + L-Glutamate (R00986, EC 4.1.3.27). Catalysed by anthranilate synthase component I: Ser39006_013845; anthranilate synthase component II: Ser39006_013850.
2. Anthranilate => N-(5-Phospho-D-ribosyl)anthranilate. N-(5-Phospho-D-ribosyl)anthranilate + Diphosphate <=> Anthranilate + 5-Phospho-alpha-D-ribose 1-diphosphate (R01073, EC 2.4.2.18). Catalysed by anthranilate phosphoribosyltransferase: trpD (Ser39006_013855).
3. N-(5-Phospho-D-ribosyl)anthranilate <=> 1-(2-Carboxyphenylamino)-1-deoxy-D-ribulose 5-phosphate (R03509, EC 5.3.1.24). Catalysed by indole-3-glycerol phosphate synthase / phosphoribosylanthranilate isomerase: Ser39006_013860.
4. 1-(2-Carboxyphenylamino)-1-deoxy-D-ribulose 5-phosphate => Indoleglycerol phosphate. 1-(2-Carboxyphenylamino)-1-deoxy-D-ribulose 5-phosphate <=> Indoleglycerol phosphate + CO2 + H2O (R03508, EC 4.1.1.48). Catalysed by indole-3-glycerol phosphate synthase / phosphoribosylanthranilate isomerase: Ser39006_013860.
5. Indoleglycerol phosphate => L-Tryptophan. L-Serine + Indoleglycerol phosphate <=> L-Tryptophan + D-Glyceraldehyde 3-phosphate + H2O (R02722, EC 4.2.1.20). Catalysed by tryptophan synthase alpha chain: Ser39006_013870; tryptophan synthase beta chain: trpB (Ser39006_013865).

[Glycolysis, core module involving three-carbon compounds (module M00002, complete in this genome)]
1. Glycerone phosphate <=> D-Glyceraldehyde 3-phosphate. D-Glyceraldehyde 3-phosphate <=> Glycerone phosphate (R01015, EC 5.3.1.1). Catalysed by triosephosphate isomerase (TIM): Ser39006_003500.
2. D-Glyceraldehyde 3-phosphate <=> 3-Phospho-D-glyceroyl phosphate. D-Glyceraldehyde 3-phosphate + Orthophosphate + NAD+ <=> 3-Phospho-D-glyceroyl phosphate + NADH + H+ (R01061, EC 1.2.1.12). Catalysed by glyceraldehyde 3-phosphate dehydrogenase (phosphorylating): gap (Ser39006_013505), Ser39006_014050.
3. 3-Phospho-D-glyceroyl phosphate <=> 3-Phospho-D-glycerate. ATP + 3-Phospho-D-glycerate <=> ADP + 3-Phospho-D-glyceroyl phosphate (R01512, EC 2.7.2.3). Catalysed by phosphoglycerate kinase: Ser39006_005685.
4. 3-Phospho-D-glycerate <=> 2-Phospho-D-glycerate. 2-Phospho-D-glycerate <=> 3-Phospho-D-glycerate (R01518, EC 5.4.2.11). Catalysed by 2,3-bisphosphoglycerate-dependent phosphoglycerate mutase: Ser39006_017960; 2,3-bisphosphoglycerate-dependent phosphoglycerate mutase: Ser39006_005775.
5. 2-Phospho-D-glycerate <=> Phosphoenolpyruvate. 2-Phospho-D-glycerate <=> Phosphoenolpyruvate + H2O (R00658, EC 4.2.1.11). Catalysed by enolase 1/2/3: Ser39006_007270, Ser39006_011000.
6. Phosphoenolpyruvate => Pyruvate. ATP + Pyruvate <=> ADP + Phosphoenolpyruvate (R00200, EC 2.7.1.40). Catalysed by pyruvate kinase: Ser39006_012130, pyk (Ser39006_015215).

[Ornithine biosynthesis, glutamate => ornithine (module M00028, complete in this genome)]
1. L-Glutamate => N-Acetyl-L-glutamate. Acetyl-CoA + L-Glutamate <=> CoA + N-Acetyl-L-glutamate (R00259, EC 2.3.1.1). Catalysed by amino-acid N-acetyltransferase: Ser39006_019615.
2. N-Acetyl-L-glutamate => N-Acetyl-L-glutamate 5-phosphate. ATP + N-Acetyl-L-glutamate <=> ADP + N-Acetyl-L-glutamate 5-phosphate (R02649, EC 2.7.2.8). Catalysed by acetylglutamate kinase: argB (Ser39006_001990), Ser39006_009310.
3. N-Acetyl-L-glutamate 5-phosphate => N-Acetyl-L-glutamate 5-semialdehyde. N-Acetyl-L-glutamate 5-semialdehyde + Orthophosphate + NADP+ <=> N-Acetyl-L-glutamate 5-phosphate + NADPH + H+ (R03443, EC 1.2.1.38). Catalysed by N-acetyl-gamma-glutamyl-phosphate reductase: Ser39006_001985.
4. N-Acetyl-L-glutamate 5-semialdehyde => N-Acetylornithine. N-Acetylornithine + 2-Oxoglutarate <=> N-Acetyl-L-glutamate 5-semialdehyde + L-Glutamate (R02283, EC 2.6.1.11). Catalysed by acetylornithine/N-succinyldiaminopimelate aminotransferase: Ser39006_004465.
5. N-Acetylornithine => L-Ornithine. N-Acetylornithine + H2O <=> Acetate + L-Ornithine (R00669, EC 3.5.1.16). Catalysed by acetylornithine deacetylase: Ser39006_009310, Ser39006_001980, Ser39006_008105.

[Pentose phosphate pathway, non-oxidative phase, fructose-6P => ribose-5P (module M00007, complete in this genome)]
1. D-Fructose 6-phosphate + D-Glyceraldehyde 3-phosphate <=> D-Erythrose 4-phosphate + D-Xylulose 5-phosphate (R01067, EC 2.2.1.1). Catalysed by transketolase: tkt (Ser39006_005675), Ser39006_009315, Ser39006_009320.
2. D-Erythrose 4-phosphate + D-Fructose 6-phosphate <=> Sedoheptulose 7-phosphate + D-Glyceraldehyde 3-phosphate. Sedoheptulose 7-phosphate + D-Glyceraldehyde 3-phosphate <=> D-Erythrose 4-phosphate + D-Fructose 6-phosphate (R08575, EC 2.2.1.2). Catalysed by transaldolase: tal (Ser39006_005820), tal (Ser39006_021025).
3. Sedoheptulose 7-phosphate + D-Glyceraldehyde 3-phosphate <=> D-Ribose 5-phosphate + D-Xylulose 5-phosphate (R01641, EC 2.2.1.1). Catalysed by transketolase: tkt, Ser39006_009315, Ser39006_009320.
4. D-Xylulose 5-phosphate <=> D-Ribulose 5-phosphate. D-Ribulose 5-phosphate <=> D-Xylulose 5-phosphate (R01529, EC 5.1.3.1). Catalysed by ribulose-phosphate 3-epimerase: Ser39006_000555.
5. D-Ribulose 5-phosphate <=> D-Ribose 5-phosphate. D-Ribose 5-phosphate <=> D-Ribulose 5-phosphate (R01056, EC 5.3.1.6). Catalysed by ribose 5-phosphate isomerase A: Ser39006_005740; ribose 5-phosphate isomerase B: rpiB (Ser39006_010720).

[Serine biosynthesis, glycerate-3P => serine (module M00020, complete in this genome)]
1. 3-Phospho-D-glycerate <=> 3-Phosphonooxypyruvate. 3-Phospho-D-glycerate + NAD+ <=> 3-Phosphonooxypyruvate + NADH + H+ (R01513, EC 1.1.1.95). Catalysed by D-3-phosphoglycerate dehydrogenase / 2-oxoglutarate reductase: Ser39006_005745, Ser39006_006325, Ser39006_019590.
2. 3-Phosphonooxypyruvate <=> O-Phospho-L-serine. O-Phospho-L-serine + 2-Oxoglutarate <=> 3-Phosphonooxypyruvate + L-Glutamate (R04173, EC 2.6.1.52). Catalysed by phosphoserine aminotransferase: Ser39006_001630, Ser39006_015745.
3. O-Phospho-L-serine => L-Serine. O-Phospho-L-serine + H2O <=> L-Serine + Orthophosphate (R00582, EC 3.1.3.3). Catalysed by phosphoserine phosphatase: serB (Ser39006_022570).

[Phenylalanine biosynthesis, chorismate => phenylpyruvate => phenylalanine (module M00024, complete in this genome)]
1. Chorismate <=> Prephenate (R01715, EC 5.4.99.5). Catalysed by chorismate mutase: Ser39006_022720; chorismate mutase / prephenate dehydratase: pheA (Ser39006_008405); chorismate mutase / prephenate dehydrogenase: tyrA (Ser39006_008400).
2. Prephenate => Phenylpyruvate. Prephenate <=> Phenylpyruvate + H2O + CO2 (R01373, EC 4.2.1.51, 4.2.1.91). Catalysed by cyclohexadienyl dehydratase: Ser39006_006610; chorismate mutase / prephenate dehydratase: pheA.
3. Phenylpyruvate => L-Phenylalanine. L-Phenylalanine + 2-Oxoglutarate <=> Phenylpyruvate + L-Glutamate (R00694, EC 2.6.1.1, 2.6.1.57, 2.6.1.9). Catalysed by aspartate aminotransferase: Ser39006_003450, Ser39006_015045; aspartate aminotransferase: Ser39006_011980; histidinol-phosphate aminotransferase: hisC, Ser39006_015695; aromatic-amino-acid transaminase: Ser39006_006595.

[Tyrosine biosynthesis, chorismate => HPP => tyrosine (module M00025, complete in this genome)]
1. Chorismate => Prephenate. Reaction R01715 (Ser39006_022720, pheA, tyrA), as in step 1 of module M00024.
2. Prephenate => 3-(4-Hydroxyphenyl)pyruvate. Prephenate + NAD+ <=> 3-(4-Hydroxyphenyl)pyruvate + CO2 + NADH + H+ (R01728, EC 1.3.1.12). Catalysed by chorismate mutase / prephenate dehydrogenase: tyrA.
3. 3-(4-Hydroxyphenyl)pyruvate => L-Tyrosine. L-Tyrosine + 2-Oxoglutarate <=> 3-(4-Hydroxyphenyl)pyruvate + L-Glutamate (R00734, EC 2.6.1.1, 2.6.1.57, 2.6.1.9). Catalysed by aspartate aminotransferase: Ser39006_003450, Ser39006_015045; aspartate aminotransferase: Ser39006_011980; histidinol-phosphate aminotransferase: hisC, Ser39006_015695; aromatic-amino-acid transaminase: Ser39006_006595.

[Citrate cycle, first carbon oxidation, oxaloacetate => 2-oxoglutarate (module M00010, complete in this genome)]
1. Oxaloacetate + Acetyl-CoA => Citrate. Citrate + CoA <=> Acetyl-CoA + H2O + Oxaloacetate (R00351, EC 2.3.3.1). Catalysed by citrate synthase: gltA (Ser39006_009790), gltA (Ser39006_018120).
2. Citrate => Isocitrate. Citrate <=> cis-Aconitate + H2O (R01325, EC 4.2.1.3). Catalysed by aconitate hydratase: acnA (Ser39006_012310); aconitate hydratase 2 / 2-methylisocitrate dehydratase: acnB (Ser39006_006310), acnB (Ser39006_011325). Then: Isocitrate <=> cis-Aconitate + H2O (R01900, EC 4.2.1.3). Catalysed by aconitate hydratase: acnA; aconitate hydratase 2 / 2-methylisocitrate dehydratase: acnB. Alternatively: Citrate <=> Isocitrate (R01324, EC 4.2.1.3). Catalysed by aconitate hydratase: acnA; aconitate hydratase 2 / 2-methylisocitrate dehydratase: acnB.
3. Isocitrate => 2-Oxoglutarate. Isocitrate + NADP+ <=> Oxalosuccinate + NADPH + H+ (R01899, EC 1.1.1.42). Catalysed by isocitrate dehydrogenase: Ser39006_014710. Then: Oxalosuccinate <=> 2-Oxoglutarate + CO2 (R00268, EC 1.1.1.42). Catalysed by isocitrate dehydrogenase: Ser39006_014710. Alternatively: Isocitrate + NADP+ <=> 2-Oxoglutarate + CO2 + NADPH + H+ (R00267, EC 1.1.1.42). Catalysed by isocitrate dehydrogenase: Ser39006_014710.

[Proline biosynthesis, glutamate => proline (module M00015, complete in this genome)]
1. L-Glutamate => L-Glutamyl 5-phosphate. ATP + L-Glutamate <=> ADP + L-Glutamyl 5-phosphate (R00239, EC 2.7.2.11). Catalysed by glutamate 5-kinase: Ser39006_007675.
2. L-Glutamyl 5-phosphate => L-Glutamate 5-semialdehyde. L-Glutamate 5-semialdehyde + Orthophosphate + NADP+ <=> L-Glutamyl 5-phosphate + NADPH + H+ (R03313, EC 1.2.1.41). Catalysed by glutamate-5-semialdehyde dehydrogenase: proA (Ser39006_007680).
3. L-Glutamate 5-semialdehyde => (S)-1-Pyrroline-5-carboxylate. L-Glutamate 5-semialdehyde <=> (S)-1-Pyrroline-5-carboxylate + H2O (R03314). Non-enzymatic.
4. (S)-1-Pyrroline-5-carboxylate => L-Proline. L-Proline + NADP+ <=> (S)-1-Pyrroline-5-carboxylate + NADPH + H+ (R01251, EC 1.5.1.2). Catalysed by pyrroline-5-carboxylate reductase: Ser39006_006955, Ser39006_022475.

[Arginine biosynthesis, ornithine => arginine (module M00844, complete in this genome)]
1. Carbamoyl phosphate + L-Ornithine => L-Citrulline. Carbamoyl phosphate + L-Ornithine <=> Orthophosphate + L-Citrulline (R01398, EC 2.1.3.3). Catalysed by ornithine carbamoyltransferase: argF (Ser39006_005190), argF (Ser39006_016995).
2. L-Citrulline + L-Aspartate => N-(L-Arginino)succinate. ATP + L-Citrulline + L-Aspartate <=> AMP + Diphosphate + N-(L-Arginino)succinate (R01954, EC 6.3.4.5). Catalysed by argininosuccinate synthase: Ser39006_001315, Ser39006_019295.
3. N-(L-Arginino)succinate => L-Arginine + Fumarate. N-(L-Arginino)succinate <=> Fumarate + L-Arginine (R01086, EC 4.3.2.1). Catalysed by argininosuccinate lyase: Ser39006_001995, argH (Ser39006_004485).

[Isoleucine biosynthesis, pyruvate => 2-oxobutanoate (module M00535, partly present)]
1. Pyruvate => (R)-2-Methylmalate. Reaction R07399. No gene is listed for this step.
2. (R)-2-Methylmalate => 2-Methylmaleate. (R)-2-Methylmalate <=> 2-Methylmaleate + H2O (R03896, EC 4.2.1.35). Catalysed by 3-isopropylmalate/(R)-2-methylmalate dehydratase large subunit: leuC (Ser39006_006080), Ser39006_015055; 3-isopropylmalate/(R)-2-methylmalate dehydratase small subunit: leuD (Ser39006_006075).
3. 2-Methylmaleate => D-erythro-3-Methylmalate. 2-Methylmaleate + H2O <=> D-erythro-3-Methylmalate (R03898, EC 4.2.1.35). Catalysed by 3-isopropylmalate/(R)-2-methylmalate dehydratase large subunit: leuC, Ser39006_015055; 3-isopropylmalate/(R)-2-methylmalate dehydratase small subunit: leuD.
4. D-erythro-3-Methylmalate => 2-Oxobutanoate. 2-Oxobutanoate + CO2 + NADH + H+ <=> D-erythro-3-Methylmalate + NAD+ (R00994, EC 1.1.1.85). Catalysed by 3-isopropylmalate dehydrogenase: leuB (Ser39006_006085).

[Cysteine biosynthesis, methionine => cysteine (module M00609, partly present)]
1. L-Methionine => S-Adenosyl-L-methionine. Orthophosphate + Diphosphate + S-Adenosyl-L-methionine <=> ATP + L-Methionine + H2O (R00177, EC 2.5.1.6). Catalysed by S-adenosylmethionine synthetase: metK (Ser39006_005660).
2. S-Adenosyl-L-methionine => S-Adenosyl-L-homocysteine. Reaction R10404. No gene is listed for this step.
3. S-Adenosyl-L-homocysteine => S-Ribosyl-L-homocysteine. S-Adenosyl-L-homocysteine + H2O <=> S-Ribosyl-L-homocysteine + Adenine (R00194, EC 3.2.2.9). Catalysed by adenosylhomocysteine nucleosidase: Ser39006_008685.
4. S-Ribosyl-L-homocysteine => L-Homocysteine. S-Ribosyl-L-homocysteine <=> (S)-4,5-Dihydroxypentane-2,3-dione + L-Homocysteine (R01291, EC 4.4.1.21). Catalysed by S-ribosylhomocysteine lyase: Ser39006_008350.
5. L-Homocysteine => L-Cystathionine. Reaction R10305. No gene is listed for this step.
6. L-Cystathionine => L-Cysteine. Reaction R01001. No gene is listed for this step.

[Formaldehyde assimilation, ribulose monophosphate pathway (module M00345, partly present)]
1. D-Ribulose 5-phosphate + Formaldehyde <=> D-arabino-Hex-3-ulose 6-phosphate. Reaction R05338. No gene is listed for this step.
2. D-arabino-Hex-3-ulose 6-phosphate <=> D-Fructose 6-phosphate. Reaction R05339. No gene is listed for this step.
3. D-Fructose 6-phosphate <=> D-Fructose 1,6-bisphosphate. ATP + D-Fructose 6-phosphate <=> ADP + D-Fructose 1,6-bisphosphate (R00756, EC 2.7.1.11). Catalysed by 6-phosphofructokinase 1: pfkA (Ser39006_003485); 6-phosphofructokinase 2: Ser39006_017680.
4. D-Fructose 1,6-bisphosphate <=> D-Glyceraldehyde 3-phosphate. D-Fructose 1,6-bisphosphate <=> Glycerone phosphate + D-Glyceraldehyde 3-phosphate (R01068, EC 4.1.2.13). Catalysed by fructose-bisphosphate aldolase, class II: Ser39006_000260, Ser39006_000265, Ser39006_005690.

[Further reactions]
* N-Acetyl-L-citrulline => L-Citrulline. N-Acetyl-L-citrulline + H2O <=> Acetate + L-Citrulline (R09107, EC 3.5.1.16). Catalysed by acetylornithine deacetylase: Ser39006_009310, Ser39006_001980, Ser39006_008105.
* L-Threonine => 2-Oxobutanoate. L-Threonine <=> 2-Oxobutanoate + Ammonia (R00996, EC 4.3.1.19). Catalysed by threonine dehydratase: ilvA (Ser39006_003745).
* L-2-Aminoadipate => LysW-gamma-L-alpha-aminoadipate. L-2-Aminoadipate + alpha-Aminoadipate carrier protein LysW + ATP <=> LysW-gamma-L-alpha-aminoadipate + ADP + Orthophosphate (R09775, EC 6.3.2.43). Catalysed by [lysine-biosynthesis-protein LysW]---L-2-aminoadipate ligase: Ser39006_009290.
* O-Phospho-L-homoserine => L-Threonine. O-Phospho-L-homoserine + H2O <=> L-Threonine + Orthophosphate (R01466, EC 4.2.3.1). Catalysed by threonine synthase: Ser39006_005810.
* Prephenate => L-Arogenate. Oxaloacetate + L-Arogenate <=> L-Aspartate + Prephenate (R01731, EC 2.6.1.57). Catalysed by aromatic-amino-acid transaminase: Ser39006_006595.
* L-Arogenate => L-Phenylalanine. L-Arogenate <=> L-Phenylalanine + H2O + CO2 (R00691, EC 4.2.1.51, 4.2.1.91). Catalysed by cyclohexadienyl dehydratase: Ser39006_006610; chorismate mutase / prephenate dehydratase: pheA.
* L-Serine => O-Acetyl-L-serine. L-Serine + Acetyl-CoA <=> O-Acetyl-L-serine + CoA (R00586, EC 2.3.1.30). Catalysed by serine O-acetyltransferase: Ser39006_001890.
* L-Serine + L-Homocysteine => L-Cystathionine. L-Serine + L-Homocysteine <=> L-Cystathionine + H2O (R01290, EC 4.2.1.22). Catalysed by cystathionine beta-synthase: Ser39006_017315.
* D-Ribose 5-phosphate => 5-Phospho-alpha-D-ribose 1-diphosphate. ATP + D-Ribose 5-phosphate <=> AMP + 5-Phospho-alpha-D-ribose 1-diphosphate (R01049, EC 2.7.6.1). Catalysed by ribose-phosphate pyrophosphokinase: Ser39006_013310.
* 3-Methyl-2-oxobutanoic acid => alpha-Isopropylmalate. alpha-Isopropylmalate + CoA <=> Acetyl-CoA + 3-Methyl-2-oxobutanoic acid + H2O (R01213, EC 2.3.3.13). Catalysed by 2-isopropylmalate synthase: Ser39006_006090, Ser39006_015025.
* alpha-Isopropylmalate => (2R,3S)-3-Isopropylmalate. (2R,3S)-3-Isopropylmalate <=> alpha-Isopropylmalate (R10170, EC 4.2.1.33). Catalysed by 3-isopropylmalate/(R)-2-methylmalate dehydratase large subunit: leuC, Ser39006_015055; 3-isopropylmalate/(R)-2-methylmalate dehydratase small subunit: leuD.
* (2R,3S)-3-Isopropylmalate => 4-Methyl-2-oxopentanoate. (2R,3S)-3-Isopropylmalate + NAD+ <=> 4-Methyl-2-oxopentanoate + CO2 + NADH + H+ (R10052, EC 1.1.1.85). Catalysed by 3-isopropylmalate dehydrogenase: leuB.
* L-Aspartate <=> Oxaloacetate. L-Aspartate + 2-Oxoglutarate <=> Oxaloacetate + L-Glutamate (R00355, EC 2.6.1.1). Catalysed by aspartate aminotransferase: Ser39006_003450, Ser39006_015045; aspartate aminotransferase: Ser39006_011980.
* L-Aspartate => L-Asparagine. ATP + L-Aspartate + L-Glutamine + H2O <=> AMP + Diphosphate + L-Asparagine + L-Glutamate (R00578, EC 6.3.5.4). Catalysed by asparagine synthase (glutamine-hydrolysing): asnB (Ser39006_018255).
* L-Glutamate => L-Glutamine. ATP + L-Glutamate + Ammonia <=> ADP + Orthophosphate + L-Glutamine (R00253, EC 6.3.1.2). Catalysed by glutamine synthetase: glnA (Ser39006_002175).
* L-Glutamine => L-Glutamate. 2 L-Glutamate + NADP+ <=> L-Glutamine + 2-Oxoglutarate + NADPH + H+ (R00114, EC 1.4.1.13). Catalysed by glutamate synthase (NADPH) large chain: Ser39006_000380; glutamate synthase (NADPH) small chain: Ser39006_000385.
* Glycine <=> L-Serine. 5,10-Methylenetetrahydrofolate + Glycine + H2O <=> Tetrahydrofolate + L-Serine (R00945, EC 2.1.2.1). Catalysed by glycine hydroxymethyltransferase: Ser39006_009010, Ser39006_013560.
* L-Serine => Pyruvate. L-Serine <=> Pyruvate + Ammonia (R00220, EC 4.3.1.17, 4.3.1.19). Catalysed by L-serine dehydratase: Ser39006_009615, Ser39006_014510; threonine dehydratase: ilvA.
* 2-Oxoglutarate <=> L-Glutamate. L-Alanine + 2-Oxoglutarate <=> Pyruvate + L-Glutamate (R00258, EC 2.6.1.2). Catalysed by alanine-synthesizing transaminase: Ser39006_010440.
* (S)-1-Pyrroline-5-carboxylate => L-Proline. L-Proline + NAD+ <=> (S)-1-Pyrroline-5-carboxylate + NADH + H+ (R01248, EC 1.5.1.2). Catalysed by pyrroline-5-carboxylate reductase: Ser39006_006955, Ser39006_022475.
* L-Histidinol => L-Histidine. L-Histidinol + 2 NAD+ + H2O <=> L-Histidine + 2 NADH + 2 H+ (R01158, EC 1.1.1.23). Catalysed by histidinol dehydrogenase: hisD.
* L-Leucine <=> 4-Methyl-2-oxopentanoate. L-Leucine + 2-Oxoglutarate <=> 4-Methyl-2-oxopentanoate + L-Glutamate (R01090, EC 2.6.1.42). Catalysed by branched-chain amino acid aminotransferase: Ser39006_003735, Ser39006_006470.

[Modules complete in this genome]
* Valine/isoleucine biosynthesis, pyruvate => valine / 2-oxobutanoate => isoleucine (M00019)
* Serine biosynthesis, glycerate-3P => serine (M00020)
* Cysteine biosynthesis, serine => cysteine (M00021)
* Shikimate pathway, phosphoenolpyruvate + erythrose-4P => chorismate (M00022)
* Tryptophan biosynthesis, chorismate => tryptophan (M00023)
* Phenylalanine biosynthesis, chorismate => phenylpyruvate => phenylalanine (M00024)
* Tyrosine biosynthesis, chorismate => HPP => tyrosine (M00025)
* Histidine biosynthesis, PRPP => histidine (M00026)
* Ornithine biosynthesis, glutamate => ornithine (M00028)
* Citrate cycle, first carbon oxidation, oxaloacetate => 2-oxoglutarate (M00010)
* Glycolysis, core module involving three-carbon compounds (M00002)
* PRPP biosynthesis, ribose-5P => PRPP (M00005)
* Pentose phosphate pathway, non-oxidative phase, fructose-6P => ribose-5P (M00007)
* Proline biosynthesis, glutamate => proline (M00015)
* Lysine biosynthesis, succinyl-DAP pathway, aspartate => lysine (M00016)
* Methionine biosynthesis, aspartate => homoserine => methionine (M00017)
* Threonine biosynthesis, aspartate => homoserine => threonine (M00018)
* Isoleucine biosynthesis, threonine => 2-oxobutanoate => isoleucine (M00570)
* Leucine biosynthesis, 2-oxoisovalerate => 2-oxoisocaproate (M00432)
* Arginine biosynthesis, ornithine => arginine (M00844)
